crotonyl-CoA/ethylmalonyl-CoA/hydroxybutyryl-CoA cycle (engineered) in an organism that the file does not name
Subsystem of halo_metacycmodel_60 (Halo-GEM), a genome-scale metabolic model of an organism that the file does not name. It holds 3 reactions and 3 genes.

1. propanoyl-CoA oxidase, EC 1.3.3.6
   oxygen + propanoyl-CoA → acryloyl-CoA + hydrogen peroxide  (system)
   Genes: g2671
   Evidence: PMID 24497638

2. crotonyl-CoA carboxylase/reductase, EC 1.3.1.85
   CO2 + crotonyl-CoA + NADPH → (2S)-ethylmalonyl-CoA + NADP+  (system)
   Genes: g0814

3. malate synthase;malate synthase G;Malate synthase G GlcB;malate synthase A, EC 2.3.3.9
   acetyl-CoA + glyoxylate + H2O → CoA + (S)-malate + H+  (system)
   Genes: g1771

Genes: g2671, g0814, g1771